PWY1ZNC-1 in an organism or community that the file does not name
Subsystem of output_orthofinder_from_LF82 (PaulineGHG/aucomana), a genome-scale metabolic model of an organism or community that the file does not name. It holds 3 reactions and 4 genes.

1. Sulfate adenylyltransferase (SULFATE-ADENYLYLTRANS-RXN)
   H+ + ATP + sulfate <=> adenosine 5'-phosphosulfate + diphosphate  (cytosol)
   Genes: (SF2775) or (SF2774)

2. adenylyl-sulfate kinase (ADENYLYLSULFKIN-RXN)
   adenosine 5'-phosphosulfate + ATP => H+ + 3'-phosphoadenylyl-sulfate + ADP  (cytosol)
   Genes: SF2773

3. Phosphoadenosine phosphosulfate reductase (1.8.4.8-RXN)
   3'-phosphoadenylyl-sulfate + a reduced thioredoxin => adenosine 3',5'-bisphosphate + an oxidized thioredoxin + sulfite + 2 H+  (cytosol)
   Genes: SF2778

Genes: SF2778, SF2773, SF2775, SF2774